modelSCE_EST (edkerk/pcSecYeastSpecies): Reactions with no subsystem (part 31 of 132)
Organism: Saccharomyces cerevisiae S288C
21264 reactions and 874 genes.

5815. YDR231C Misfolding (YDR231C_degradation_misfolding_m)
   YDR231C_misfolding -> YDR231C_subunit  (mitochondrion)

5816. YDR232W folding into m (YDR232W_folding_m)
   YDR232W_peptide -> YDR232W_folding  (mitochondrion)

5817. YDR232W Misfolding (YDR232W_misfold_m)
   YDR232W_folding -> YDR232W_misfolding  (mitochondrion)

5818. YDR232W Misfolding (YDR232W_degradation_misfolding_m)
   YDR232W_misfolding -> YDR232W_subunit  (mitochondrion)

5819. YDR234W folding into m (YDR234W_folding_m)
   YDR234W_peptide -> YDR234W_folding  (mitochondrion)

5820. YDR234W Misfolding (YDR234W_misfold_m)
   YDR234W_folding -> YDR234W_misfolding  (mitochondrion)

5821. YDR234W Misfolding (YDR234W_degradation_misfolding_m)
   YDR234W_misfolding -> YDR234W_subunit  (mitochondrion)

5822. YDR236C folding into m (YDR236C_folding_m)
   YDR236C_peptide -> YDR236C_folding  (mitochondrion)

5823. YDR236C Misfolding (YDR236C_misfold_m)
   YDR236C_folding -> YDR236C_misfolding  (mitochondrion)

5824. YDR236C Misfolding (YDR236C_degradation_misfolding_m)
   YDR236C_misfolding -> YDR236C_subunit  (mitochondrion)

5825. YDR256C folding into m (YDR256C_folding_m)
   YDR256C_peptide -> YDR256C_folding  (mitochondrion)

5826. YDR256C Misfolding (YDR256C_misfold_m)
   YDR256C_folding -> YDR256C_misfolding  (mitochondrion)

5827. YDR256C Misfolding (YDR256C_degradation_misfolding_m)
   YDR256C_misfolding -> YDR256C_subunit  (mitochondrion)

5828. YDR261C_degradation_misfolding_c
   YDR261C_misfolding -> YDR261C_subunit  (cytoplasm)

5829. r_YDR261C_subunit_degradation
   702 H2O + 702 ATP + YDR261C_subunit -> 702 H+ + 702 phosphate + 27 L-glutamate + 4 L-methionine + 34 L-alanine + 22 L-glutamine + 702 ADP + 33 L-aspartate + 32 L-glycine + 12 L-arginine + 43 L-asparagine + 45 L-serine + 5 L-cysteine + 11 L-histidine + 35 L-isoleucine + 15 L-proline + 49 L-threonine + 17 L-tryptophan + 26 L-tyrosine + 53 L-leucine + 30 L-lysine + 24 L-phenylalanine + 24 L-valine  (cytoplasm)

5830. YDR261C M8 GLNG Golgi N linked glycosylation I sec Och1p complex (YDR261C_GLNG_Golgi_N_linked_glycosylation_I_sec_Och1p_complex)
   15 GDP-alpha-D-mannose + YDR261C_M8 -> 15 GDP + YDR261C_M8_GNG_G1  (Golgi)

5831. YDR261C M8 GLNG Golgi N linked glycosylation II sec MPOLI complex (YDR261C_GLNG_Golgi_N_linked_glycosylation_II_sec_MPOLI_complex)
   135 GDP-alpha-D-mannose + YDR261C_M8_GNG_G1 -> 135 GDP + YDR261C_M8_GNG_G2  (Golgi)

5832. YDR261C M8 GLNG Golgi N linked glycosylation III sec MPoLII complex (YDR261C_GLNG_Golgi_N_linked_glycosylation_III_sec_MPoLII_complex)
   450 GDP-alpha-D-mannose + YDR261C_M8_GNG_G2 -> 450 GDP + YDR261C_M8_GNG_G3  (Golgi)

5833. YDR261C M8 GLNG Golgi N linked glycosylation II sec Mnn1p Mnn2p Mnn5p complex (YDR261C_GLNG_Golgi_N_linked_glycosylation_II_sec_Mnn1p_Mnn2p_Mnn5p_complex)
   15 GDP-alpha-D-mannose + YDR261C_M8_GNG_G3 -> 15 GDP + YDR261C_M8_GNG_G4  (Golgi)

5834. YDR261C_M8_GNG_G4 Mature (YDR261C_Mature)
   YDR261C_M8_GNG_G4 -> YDR261C_M8_GNG_G4_mature  (Golgi)

5835. YDR268W folding into m (YDR268W_folding_m)
   YDR268W_peptide -> YDR268W_folding  (mitochondrion)

5836. YDR268W Misfolding (YDR268W_misfold_m)
   YDR268W_folding -> YDR268W_misfolding  (mitochondrion)

5837. YDR268W Misfolding (YDR268W_degradation_misfolding_m)
   YDR268W_misfolding -> YDR268W_subunit  (mitochondrion)

5838. YDR270W ERAD misfold sec Kar2p complex (YDR270W_misfold_ERAD_sec_Kar2p_complex)
   25 H2O + 25 ATP + YDR270W -> 25 H+ + 25 phosphate + 25 ADP + YDR270W_misf  (endoplasmic reticulum)

5839. YDR270W_ERAD2B
   YDR270W_misf -> YDR270W_misf_G1  (endoplasmic reticulum)

5840. YDR270W_ER no real function3 (YDR270W_ERAD3B)
   YDR270W_misf_G1 -> YDR270W_misf_G2  (endoplasmic reticulum)

5841. YDR270W_ER no real function4 (YDR270W_ERAD4B)
   YDR270W_misf_G2 -> YDR270W_misf_G3  (endoplasmic reticulum)

5842. YDR270W_GPImisfoldII (YDR270W_ERAD5B)
   YDR270W_misf_G3 -> YDR270W_misf_G4  (endoplasmic reticulum)

5843. YDR270W_Survaliancecplx formation of misfoled protein_Yos9p_Hrd3p_Hrd1p_Usa1p_Der1p (YDR270W_ERADL_sec_Cue1p_Ubc6p_Ubc7p_Yos9p_Hrd1p_Hrd3p_Der1p_Usa1p_complex)
   YDR270W_misf_G4 -> YDR270W_misf_G5  (endoplasmic reticulum)

5844. YDR270W_cycle_accumulation
   YDR270W_misf -> YDR270W_misf2  (endoplasmic reticulum)

5845. YDR270W cycle accumulation sec acc kar2p complex (YDR270W_cycle_accumulation_sec_acc_Kar2p_complex)
   250 H2O + 250 ATP + YDR270W_misf2 -> 250 H+ + 250 phosphate + 250 ADP + YDR270W_misfolding_acc  (endoplasmic reticulum)

5846. YDR270W ERAD sec Dsk2p Rad23p Uba1p complex (YDR270W_ERAD7C_sec_Dsk2p_Rad23p_Uba1p_complex)
   YDR270W_misf_G6 -> YDR270W_misfolding  (cytoplasm)

5847. YDR270W_degradation_misfolding_c
   YDR270W_misfolding -> YDR270W_subunit  (cytoplasm)

5848. r_YDR270W_subunit_degradation
   1305 H2O + 1305 ATP + YDR270W_subunit -> 1305 H+ + 1305 phosphate + 62 L-glutamate + 27 L-methionine + 63 L-alanine + 22 L-glutamine + 1305 ADP + 51 L-aspartate + 69 L-glycine + 25 L-arginine + 50 L-asparagine + 82 L-serine + 28 L-cysteine + 12 L-histidine + 96 L-isoleucine + 29 L-proline + 76 L-threonine + 9 L-tryptophan + 26 L-tyrosine + 90 L-leucine + 60 L-lysine + 45 L-phenylalanine + 83 L-valine  (cytoplasm)

5849. YDR270W_COPII_TransM_ERGL1B_sec_Sec12p_Sar1p_Sec23p_Sec24p_Bet1p_Bos1p_complex Pre budding complex forming for soluble proteins (YDR270W_COPII_TransM_ERGL1B_sec_Sec12p_Sar1p_Sec23p_Sec24p_Bet1p_Bos1p_complex)
   H2O + GTP + YDR270W -> H+ + phosphate + GDP + YDR270W_COP_coated  (endoplasmic reticulum)

5850. YDR270W Mature (YDR270W_Mature)
   YDR270W -> YDR270W_mature  (Golgi)

5851. YDR270W mature transportFromGolgiToOthercompartment (YDR270W_transportFromGolgiToOthercompartment)
   YDR270W_mature -> YDR270W_folding  (Golgi)

5852. YDR284C ERAD misfold sec Kar2p complex (YDR284C_misfold_ERAD_sec_Kar2p_complex)
   7 H2O + 7 ATP + YDR284C -> 7 H+ + 7 phosphate + 7 ADP + YDR284C_misf  (endoplasmic reticulum)

5853. YDR284C_ERAD2B
   YDR284C_misf -> YDR284C_misf_G1  (endoplasmic reticulum)

5854. YDR284C_ER no real function3 (YDR284C_ERAD3B)
   YDR284C_misf_G1 -> YDR284C_misf_G2  (endoplasmic reticulum)

5855. YDR284C_ER no real function4 (YDR284C_ERAD4B)
   YDR284C_misf_G2 -> YDR284C_misf_G3  (endoplasmic reticulum)

5856. YDR284C_GPImisfoldII (YDR284C_ERAD5B)
   YDR284C_misf_G3 -> YDR284C_misf_G4  (endoplasmic reticulum)

5857. YDR284C_Survaliancecplx formation of misfoled protein_Yos9p_Hrd3p_Hrd1p_Usa1p_Der1p (YDR284C_ERADL_sec_Cue1p_Ubc6p_Ubc7p_Yos9p_Hrd1p_Hrd3p_Der1p_Usa1p_complex)
   YDR284C_misf_G4 -> YDR284C_misf_G5  (endoplasmic reticulum)

5858. YDR284C_cycle_accumulation
   YDR284C_misf -> YDR284C_misf2  (endoplasmic reticulum)

5859. YDR284C cycle accumulation sec acc kar2p complex (YDR284C_cycle_accumulation_sec_acc_Kar2p_complex)
   70 H2O + 70 ATP + YDR284C_misf2 -> 70 H+ + 70 phosphate + 70 ADP + YDR284C_misfolding_acc  (endoplasmic reticulum)

5860. YDR284C ERAD sec Dsk2p Rad23p Uba1p complex (YDR284C_ERAD7C_sec_Dsk2p_Rad23p_Uba1p_complex)
   YDR284C_misf_G6 -> YDR284C_misfolding  (cytoplasm)

5861. YDR284C_degradation_misfolding_c
   YDR284C_misfolding -> YDR284C_subunit  (cytoplasm)

5862. r_YDR284C_subunit_degradation
   348 H2O + 348 ATP + YDR284C_subunit -> 348 H+ + 348 phosphate + 11 L-glutamate + 9 L-methionine + 11 L-alanine + 7 L-glutamine + 348 ADP + 16 L-aspartate + 13 L-glycine + 15 L-arginine + 8 L-asparagine + 17 L-serine + 3 L-cysteine + 9 L-histidine + 19 L-isoleucine + 18 L-proline + 17 L-threonine + 4 L-tryptophan + 12 L-tyrosine + 41 L-leucine + 5 L-lysine + 21 L-phenylalanine + 13 L-valine  (cytoplasm)

5863. YDR284C_COPII_TransM_ERGL1B_sec_Sec12p_Sar1p_Sec23p_Sec24p_Bet1p_Bos1p_complex Pre budding complex forming for soluble proteins (YDR284C_COPII_TransM_ERGL1B_sec_Sec12p_Sar1p_Sec23p_Sec24p_Bet1p_Bos1p_complex)
   H2O + GTP + YDR284C -> H+ + phosphate + GDP + YDR284C_COP_coated  (endoplasmic reticulum)

5864. YDR284C Mature (YDR284C_Mature)
   YDR284C -> YDR284C_mature  (Golgi)

5865. YDR294C ERAD misfold sec Kar2p complex (YDR294C_misfold_ERAD_sec_Kar2p_complex)
   15 H2O + 15 ATP + YDR294C -> 15 H+ + 15 phosphate + 15 ADP + YDR294C_misf  (endoplasmic reticulum)

5866. YDR294C_ERAD2B
   YDR294C_misf -> YDR294C_misf_G1  (endoplasmic reticulum)

5867. YDR294C_ER no real function3 (YDR294C_ERAD3B)
   YDR294C_misf_G1 -> YDR294C_misf_G2  (endoplasmic reticulum)

5868. YDR294C_ER no real function4 (YDR294C_ERAD4B)
   YDR294C_misf_G2 -> YDR294C_misf_G3  (endoplasmic reticulum)

5869. YDR294C_GPImisfoldII (YDR294C_ERAD5B)
   YDR294C_misf_G3 -> YDR294C_misf_G4  (endoplasmic reticulum)

5870. YDR294C_Survaliancecplx formation of misfoled protein_Yos9p_Hrd3p_Hrd1p_Usa1p_Der1p (YDR294C_ERADL_sec_Cue1p_Ubc6p_Ubc7p_Yos9p_Hrd1p_Hrd3p_Der1p_Usa1p_complex)
   YDR294C_misf_G4 -> YDR294C_misf_G5  (endoplasmic reticulum)

5871. YDR294C_cycle_accumulation
   YDR294C_misf -> YDR294C_misf2  (endoplasmic reticulum)

5872. YDR294C cycle accumulation sec acc kar2p complex (YDR294C_cycle_accumulation_sec_acc_Kar2p_complex)
   150 H2O + 150 ATP + YDR294C_misf2 -> 150 H+ + 150 phosphate + 150 ADP + YDR294C_misfolding_acc  (endoplasmic reticulum)

5873. YDR294C ERAD sec Dsk2p Rad23p Uba1p complex (YDR294C_ERAD7C_sec_Dsk2p_Rad23p_Uba1p_complex)
   YDR294C_misf_G6 -> YDR294C_misfolding  (cytoplasm)

5874. YDR294C_degradation_misfolding_c
   YDR294C_misfolding -> YDR294C_subunit  (cytoplasm)

5875. r_YDR294C_subunit_degradation
   765 H2O + 765 ATP + YDR294C_subunit -> 765 H+ + 765 phosphate + 29 L-glutamate + 19 L-methionine + 37 L-alanine + 15 L-glutamine + 765 ADP + 29 L-aspartate + 47 L-glycine + 21 L-arginine + 26 L-asparagine + 43 L-serine + 9 L-cysteine + 19 L-histidine + 37 L-isoleucine + 29 L-proline + 31 L-threonine + 7 L-tryptophan + 27 L-tyrosine + 59 L-leucine + 40 L-lysine + 24 L-phenylalanine + 42 L-valine  (cytoplasm)

5876. YDR294C_s_COPII_normal_ERGL1A_sec_Sec12p_Sar1p_Sec23p_Sec24p_Erv29p_Bet1p_Bos1p_complex Pre budding complex forming for soluble proteins (YDR294C_COPII_normal_ERGL1A_sec_Sec12p_Sar1p_Sec23p_Sec24p_Erv29p_Bet1p_Bos1p_complex)
   H2O + GTP + YDR294C -> H+ + phosphate + GDP + YDR294C_COP_coated  (endoplasmic reticulum)

5877. YDR294C Mature (YDR294C_Mature)
   YDR294C -> YDR294C_mature  (Golgi)

5878. YDR294C_mature_GLER3_final demand (YDR294C_GLER3_Final_demand)
   YDR294C_mature -> YDR294C_folding  (endoplasmic reticulum)

5879. YDR297W ERAD misfold sec Kar2p complex (YDR297W_misfold_ERAD_sec_Kar2p_complex)
   9 H2O + 9 ATP + YDR297W -> 9 H+ + 9 phosphate + 9 ADP + YDR297W_misf  (endoplasmic reticulum)

5880. YDR297W_ERAD2B
   YDR297W_misf -> YDR297W_misf_G1  (endoplasmic reticulum)

5881. YDR297W_ER no real function3 (YDR297W_ERAD3B)
   YDR297W_misf_G1 -> YDR297W_misf_G2  (endoplasmic reticulum)

5882. YDR297W_ER no real function4 (YDR297W_ERAD4B)
   YDR297W_misf_G2 -> YDR297W_misf_G3  (endoplasmic reticulum)

5883. YDR297W_GPImisfoldII (YDR297W_ERAD5B)
   YDR297W_misf_G3 -> YDR297W_misf_G4  (endoplasmic reticulum)

5884. YDR297W sec Cue1p Ubc6p Ubc7p Hrd1p Hrd3p Der1p complex (YDR297W_ERADM_sec_Cue1p_Ubc6p_Ubc7p_Hrd1p_Hrd3p_Der1p_complex)
   YDR297W_misf_G4 -> YDR297W_misf_G5  (endoplasmic reticulum)

5885. YDR297W_ERADM2_sec_Cue1p_Ubc6p_Ubc7p_Doa10p_complex
   YDR297W_misf_G4 -> YDR297W_misf_G5  (endoplasmic reticulum)

5886. YDR297W_cycle_accumulation
   YDR297W_misf -> YDR297W_misf2  (endoplasmic reticulum)

5887. YDR297W cycle accumulation sec acc kar2p complex (YDR297W_cycle_accumulation_sec_acc_Kar2p_complex)
   90 H2O + 90 ATP + YDR297W_misf2 -> 90 H+ + 90 phosphate + 90 ADP + YDR297W_misfolding_acc  (endoplasmic reticulum)

5888. YDR297W ERAD sec Dsk2p Rad23p Uba1p complex (YDR297W_ERAD7C_sec_Dsk2p_Rad23p_Uba1p_complex)
   YDR297W_misf_G6 -> YDR297W_misfolding  (cytoplasm)

5889. YDR297W_degradation_misfolding_c
   YDR297W_misfolding -> YDR297W_subunit  (cytoplasm)

5890. r_YDR297W_subunit_degradation
   453 H2O + 453 ATP + YDR297W_subunit -> 453 H+ + 453 phosphate + 22 L-glutamate + 15 L-methionine + 30 L-alanine + 12 L-glutamine + 453 ADP + 12 L-aspartate + 17 L-glycine + 11 L-arginine + 16 L-asparagine + 10 L-serine + L-cysteine + 18 L-histidine + 20 L-isoleucine + 15 L-proline + 20 L-threonine + 6 L-tryptophan + 17 L-tyrosine + 34 L-leucine + 25 L-lysine + 31 L-phenylalanine + 18 L-valine  (cytoplasm)

5891. YDR297W_COPII_TransM_ERGL1B_sec_Sec12p_Sar1p_Sec23p_Sec24p_Bet1p_Bos1p_complex Pre budding complex forming for soluble proteins (YDR297W_COPII_TransM_ERGL1B_sec_Sec12p_Sar1p_Sec23p_Sec24p_Bet1p_Bos1p_complex)
   H2O + GTP + YDR297W -> H+ + phosphate + GDP + YDR297W_COP_coated  (endoplasmic reticulum)

5892. YDR297W Mature (YDR297W_Mature)
   YDR297W -> YDR297W_mature  (Golgi)

5893. YDR298C folding into m (YDR298C_folding_m)
   YDR298C_peptide -> YDR298C_folding  (mitochondrion)

5894. YDR298C Misfolding (YDR298C_misfold_m)
   YDR298C_folding -> YDR298C_misfolding  (mitochondrion)

5895. YDR298C Misfolding (YDR298C_degradation_misfolding_m)
   YDR298C_misfolding -> YDR298C_subunit  (mitochondrion)

5896. YDR302W ERAD misfold sec Kar2p complex (YDR302W_misfold_ERAD_sec_Kar2p_complex)
   6 H2O + 6 ATP + YDR302W -> 6 H+ + 6 phosphate + 6 ADP + YDR302W_misf  (endoplasmic reticulum)

5897. YDR302W_ERAD2B
   YDR302W_misf -> YDR302W_misf_G1  (endoplasmic reticulum)

5898. YDR302W_ER no real function3 (YDR302W_ERAD3B)
   YDR302W_misf_G1 -> YDR302W_misf_G2  (endoplasmic reticulum)

5899. YDR302W_ER no real function4 (YDR302W_ERAD4B)
   YDR302W_misf_G2 -> YDR302W_misf_G3  (endoplasmic reticulum)

5900. YDR302W_GPImisfoldII (YDR302W_ERAD5B)
   YDR302W_misf_G3 -> YDR302W_misf_G4  (endoplasmic reticulum)

5901. YDR302W sec Cue1p Ubc6p Ubc7p Hrd1p Hrd3p Der1p complex (YDR302W_ERADM_sec_Cue1p_Ubc6p_Ubc7p_Hrd1p_Hrd3p_Der1p_complex)
   YDR302W_misf_G4 -> YDR302W_misf_G5  (endoplasmic reticulum)

5902. YDR302W_ERADM2_sec_Cue1p_Ubc6p_Ubc7p_Doa10p_complex
   YDR302W_misf_G4 -> YDR302W_misf_G5  (endoplasmic reticulum)

5903. YDR302W_cycle_accumulation
   YDR302W_misf -> YDR302W_misf2  (endoplasmic reticulum)

5904. YDR302W cycle accumulation sec acc kar2p complex (YDR302W_cycle_accumulation_sec_acc_Kar2p_complex)
   60 H2O + 60 ATP + YDR302W_misf2 -> 60 H+ + 60 phosphate + 60 ADP + YDR302W_misfolding_acc  (endoplasmic reticulum)

5905. YDR302W ERAD sec Dsk2p Rad23p Uba1p complex (YDR302W_ERAD7C_sec_Dsk2p_Rad23p_Uba1p_complex)
   YDR302W_misf_G6 -> YDR302W_misfolding  (cytoplasm)

5906. YDR302W_degradation_misfolding_c
   YDR302W_misfolding -> YDR302W_subunit  (cytoplasm)

5907. r_YDR302W_subunit_degradation
   284 H2O + 284 ATP + YDR302W_subunit -> 284 H+ + 284 phosphate + 2 L-glutamate + 5 L-methionine + 9 L-alanine + 4 L-glutamine + 284 ADP + 9 L-aspartate + 11 L-glycine + 6 L-arginine + 9 L-asparagine + 10 L-serine + 4 L-cysteine + 4 L-histidine + 15 L-isoleucine + 12 L-proline + 18 L-threonine + 7 L-tryptophan + 14 L-tyrosine + 28 L-leucine + 15 L-lysine + 15 L-phenylalanine + 23 L-valine  (cytoplasm)

5908. YDR302W_COPII_TransM_ERGL1B_sec_Sec12p_Sar1p_Sec23p_Sec24p_Bet1p_Bos1p_complex Pre budding complex forming for soluble proteins (YDR302W_COPII_TransM_ERGL1B_sec_Sec12p_Sar1p_Sec23p_Sec24p_Bet1p_Bos1p_complex)
   H2O + GTP + YDR302W -> H+ + phosphate + GDP + YDR302W_COP_coated  (endoplasmic reticulum)

5909. YDR302W Mature (YDR302W_Mature)
   YDR302W -> YDR302W_mature  (Golgi)

5910. YDR315C folding into n (YDR315C_folding_n)
   YDR315C_peptide -> YDR315C_folding  (nucleus)

5911. YDR315C Misfolding (YDR315C_misfold_n)
   YDR315C_folding -> YDR315C_misfolding  (nucleus)

5912. YDR315C Misfolding (YDR315C_degradation_misfolding_n)
   YDR315C_misfolding -> YDR315C_subunit  (nucleus)

5913. YDR322C_A folding into m (YDR322C_A_folding_m)
   YDR322C_A_peptide -> YDR322C_A_folding  (mitochondrion)

5914. YDR322C_A Misfolding (YDR322C_A_misfold_m)
   YDR322C_A_folding -> YDR322C_A_misfolding  (mitochondrion)

5915. YDR322C_A Misfolding (YDR322C_A_degradation_misfolding_m)
   YDR322C_A_misfolding -> YDR322C_A_subunit  (mitochondrion)

5916. YDR342C_degradation_misfolding_c
   YDR342C_misfolding -> YDR342C_subunit  (cytoplasm)

5917. r_YDR342C_subunit_degradation
   741 H2O + 741 ATP + YDR342C_subunit -> 741 H+ + 741 phosphate + 29 L-glutamate + 21 L-methionine + 45 L-alanine + 13 L-glutamine + 741 ADP + 15 L-aspartate + 53 L-glycine + 20 L-arginine + 18 L-asparagine + 44 L-serine + 11 L-cysteine + 6 L-histidine + 47 L-isoleucine + 22 L-proline + 33 L-threonine + 13 L-tryptophan + 25 L-tyrosine + 41 L-leucine + 26 L-lysine + 35 L-phenylalanine + 54 L-valine  (cytoplasm)

5918. YDR342C M8 GLNG Golgi N linked glycosylation I sec Och1p complex (YDR342C_GLNG_Golgi_N_linked_glycosylation_I_sec_Och1p_complex)
   2 GDP-alpha-D-mannose + YDR342C_M8 -> 2 GDP + YDR342C_M8_GNG_G1  (Golgi)

5919. YDR342C M8 GLNG Golgi N linked glycosylation II sec MPOLI complex (YDR342C_GLNG_Golgi_N_linked_glycosylation_II_sec_MPOLI_complex)
   18 GDP-alpha-D-mannose + YDR342C_M8_GNG_G1 -> 18 GDP + YDR342C_M8_GNG_G2  (Golgi)

5920. YDR342C M8 GLNG Golgi N linked glycosylation III sec MPoLII complex (YDR342C_GLNG_Golgi_N_linked_glycosylation_III_sec_MPoLII_complex)
   60 GDP-alpha-D-mannose + YDR342C_M8_GNG_G2 -> 60 GDP + YDR342C_M8_GNG_G3  (Golgi)

5921. YDR342C M8 GLNG Golgi N linked glycosylation II sec Mnn1p Mnn2p Mnn5p complex (YDR342C_GLNG_Golgi_N_linked_glycosylation_II_sec_Mnn1p_Mnn2p_Mnn5p_complex)
   2 GDP-alpha-D-mannose + YDR342C_M8_GNG_G3 -> 2 GDP + YDR342C_M8_GNG_G4  (Golgi)

5922. YDR342C_M8_GNG_G4 Mature (YDR342C_Mature)
   YDR342C_M8_GNG_G4 -> YDR342C_M8_GNG_G4_mature  (Golgi)

5923. YDR343C_degradation_misfolding_c
   YDR343C_misfolding -> YDR343C_subunit  (cytoplasm)

5924. r_YDR343C_subunit_degradation
   741 H2O + 741 ATP + YDR343C_subunit -> 741 H+ + 741 phosphate + 29 L-glutamate + 21 L-methionine + 46 L-alanine + 13 L-glutamine + 741 ADP + 15 L-aspartate + 53 L-glycine + 20 L-arginine + 18 L-asparagine + 44 L-serine + 11 L-cysteine + 6 L-histidine + 47 L-isoleucine + 22 L-proline + 32 L-threonine + 13 L-tryptophan + 25 L-tyrosine + 41 L-leucine + 26 L-lysine + 35 L-phenylalanine + 54 L-valine  (cytoplasm)

5925. YDR343C M8 GLNG Golgi N linked glycosylation I sec Och1p complex (YDR343C_GLNG_Golgi_N_linked_glycosylation_I_sec_Och1p_complex)
   2 GDP-alpha-D-mannose + YDR343C_M8 -> 2 GDP + YDR343C_M8_GNG_G1  (Golgi)

5926. YDR343C M8 GLNG Golgi N linked glycosylation II sec MPOLI complex (YDR343C_GLNG_Golgi_N_linked_glycosylation_II_sec_MPOLI_complex)
   18 GDP-alpha-D-mannose + YDR343C_M8_GNG_G1 -> 18 GDP + YDR343C_M8_GNG_G2  (Golgi)

5927. YDR343C M8 GLNG Golgi N linked glycosylation III sec MPoLII complex (YDR343C_GLNG_Golgi_N_linked_glycosylation_III_sec_MPoLII_complex)
   60 GDP-alpha-D-mannose + YDR343C_M8_GNG_G2 -> 60 GDP + YDR343C_M8_GNG_G3  (Golgi)

5928. YDR343C M8 GLNG Golgi N linked glycosylation II sec Mnn1p Mnn2p Mnn5p complex (YDR343C_GLNG_Golgi_N_linked_glycosylation_II_sec_Mnn1p_Mnn2p_Mnn5p_complex)
   2 GDP-alpha-D-mannose + YDR343C_M8_GNG_G3 -> 2 GDP + YDR343C_M8_GNG_G4  (Golgi)

5929. YDR343C_M8_GNG_G4 Mature (YDR343C_Mature)
   YDR343C_M8_GNG_G4 -> YDR343C_M8_GNG_G4_mature  (Golgi)

5930. YDR345C_degradation_misfolding_c
   YDR345C_misfolding -> YDR345C_subunit  (cytoplasm)

5931. r_YDR345C_subunit_degradation
   737 H2O + 737 ATP + YDR345C_subunit -> 737 H+ + 737 phosphate + 22 L-glutamate + 26 L-methionine + 42 L-alanine + 18 L-glutamine + 737 ADP + 19 L-aspartate + 57 L-glycine + 17 L-arginine + 24 L-asparagine + 41 L-serine + 15 L-cysteine + 3 L-histidine + 41 L-isoleucine + 21 L-proline + 31 L-threonine + 11 L-tryptophan + 28 L-tyrosine + 36 L-leucine + 24 L-lysine + 43 L-phenylalanine + 49 L-valine  (cytoplasm)

5932. YDR345C M8 GLNG Golgi N linked glycosylation I sec Och1p complex (YDR345C_GLNG_Golgi_N_linked_glycosylation_I_sec_Och1p_complex)
   2 GDP-alpha-D-mannose + YDR345C_M8 -> 2 GDP + YDR345C_M8_GNG_G1  (Golgi)

5933. YDR345C M8 GLNG Golgi N linked glycosylation II sec MPOLI complex (YDR345C_GLNG_Golgi_N_linked_glycosylation_II_sec_MPOLI_complex)
   18 GDP-alpha-D-mannose + YDR345C_M8_GNG_G1 -> 18 GDP + YDR345C_M8_GNG_G2  (Golgi)

5934. YDR345C M8 GLNG Golgi N linked glycosylation III sec MPoLII complex (YDR345C_GLNG_Golgi_N_linked_glycosylation_III_sec_MPoLII_complex)
   60 GDP-alpha-D-mannose + YDR345C_M8_GNG_G2 -> 60 GDP + YDR345C_M8_GNG_G3  (Golgi)

5935. YDR345C M8 GLNG Golgi N linked glycosylation II sec Mnn1p Mnn2p Mnn5p complex (YDR345C_GLNG_Golgi_N_linked_glycosylation_II_sec_Mnn1p_Mnn2p_Mnn5p_complex)
   2 GDP-alpha-D-mannose + YDR345C_M8_GNG_G3 -> 2 GDP + YDR345C_M8_GNG_G4  (Golgi)

5936. YDR345C_M8_GNG_G4 Mature (YDR345C_Mature)
   YDR345C_M8_GNG_G4 -> YDR345C_M8_GNG_G4_mature  (Golgi)

5937. YDR352W ERAD misfold sec Kar2p complex (YDR352W_misfold_ERAD_sec_Kar2p_complex)
   8 H2O + 8 ATP + YDR352W -> 8 H+ + 8 phosphate + 8 ADP + YDR352W_misf  (endoplasmic reticulum)

5938. YDR352W_ERAD2B
   YDR352W_misf -> YDR352W_misf_G1  (endoplasmic reticulum)

5939. YDR352W_ER no real function3 (YDR352W_ERAD3B)
   YDR352W_misf_G1 -> YDR352W_misf_G2  (endoplasmic reticulum)

5940. YDR352W_ER no real function4 (YDR352W_ERAD4B)
   YDR352W_misf_G2 -> YDR352W_misf_G3  (endoplasmic reticulum)

5941. YDR352W_GPImisfoldII (YDR352W_ERAD5B)
   YDR352W_misf_G3 -> YDR352W_misf_G4  (endoplasmic reticulum)

5942. YDR352W_Survaliancecplx formation of misfoled protein_Yos9p_Hrd3p_Hrd1p_Usa1p_Der1p (YDR352W_ERADL_sec_Cue1p_Ubc6p_Ubc7p_Yos9p_Hrd1p_Hrd3p_Der1p_Usa1p_complex)
   YDR352W_misf_G4 -> YDR352W_misf_G5  (endoplasmic reticulum)

5943. YDR352W_cycle_accumulation
   YDR352W_misf -> YDR352W_misf2  (endoplasmic reticulum)

5944. YDR352W cycle accumulation sec acc kar2p complex (YDR352W_cycle_accumulation_sec_acc_Kar2p_complex)
   80 H2O + 80 ATP + YDR352W_misf2 -> 80 H+ + 80 phosphate + 80 ADP + YDR352W_misfolding_acc  (endoplasmic reticulum)

5945. YDR352W ERAD sec Dsk2p Rad23p Uba1p complex (YDR352W_ERAD7C_sec_Dsk2p_Rad23p_Uba1p_complex)
   YDR352W_misf_G6 -> YDR352W_misfolding  (cytoplasm)

5946. YDR352W_degradation_misfolding_c
   YDR352W_misfolding -> YDR352W_subunit  (cytoplasm)

5947. r_YDR352W_subunit_degradation
   384 H2O + 384 ATP + YDR352W_subunit -> 384 H+ + 384 phosphate + 19 L-glutamate + 3 L-methionine + 20 L-alanine + 14 L-glutamine + 384 ADP + 11 L-aspartate + 21 L-glycine + 13 L-arginine + 12 L-asparagine + 28 L-serine + 4 L-cysteine + 3 L-histidine + 22 L-isoleucine + 13 L-proline + 21 L-threonine + 2 L-tryptophan + 17 L-tyrosine + 40 L-leucine + 8 L-lysine + 15 L-phenylalanine + 11 L-valine  (cytoplasm)

5948. YDR352W_COPII_TransM_ERGL1B_sec_Sec12p_Sar1p_Sec23p_Sec24p_Bet1p_Bos1p_complex Pre budding complex forming for soluble proteins (YDR352W_COPII_TransM_ERGL1B_sec_Sec12p_Sar1p_Sec23p_Sec24p_Bet1p_Bos1p_complex)
   H2O + GTP + YDR352W -> H+ + phosphate + GDP + YDR352W_COP_coated  (endoplasmic reticulum)

5949. YDR352W Mature (YDR352W_Mature)
   YDR352W -> YDR352W_mature  (Golgi)

5950. YDR353W_DSB_PDI_BIP_NEFS_complex Formation of folding complex with Kar2ATP and disulfide bond formation (YDR353W_DSB_sec_BIP_NEFS_complex)
   8 H2O + 8 ATP + YDR353W -> 8 H+ + 8 phosphate + 8 ADP + YDR353W_Kar2ATPcplx  (endoplasmic reticulum)

5951. YDR353W DSB ERAD sec Dsk2p Rad23p Uba1p complex (YDR353W_ERAD7C_sec_Dsk2p_Rad23p_Uba1p_complex)
   YDR353W_DSB_misf_G6 -> YDR353W_misfolding  (cytoplasm)

5952. YDR353W_degradation_misfolding_c
   YDR353W_misfolding -> YDR353W_subunit  (cytoplasm)

5953. r_YDR353W_subunit_degradation
   414 H2O + 414 ATP + YDR353W_subunit -> 414 H+ + 414 phosphate + 24 L-glutamate + 10 L-methionine + 36 L-alanine + 8 L-glutamine + 414 ADP + 15 L-aspartate + 29 L-glycine + 10 L-arginine + 10 L-asparagine + 19 L-serine + 4 L-cysteine + 5 L-histidine + 22 L-isoleucine + 13 L-proline + 28 L-threonine + 2 L-tryptophan + 9 L-tyrosine + 24 L-leucine + 24 L-lysine + 11 L-phenylalanine + 17 L-valine  (cytoplasm)

5954. YDR353W_DSB Mature (YDR353W_Mature)
   YDR353W_DSB -> YDR353W_DSB_mature  (Golgi)

5955. YDR354W folding into n (YDR354W_folding_n)
   YDR354W_peptide -> YDR354W_folding  (nucleus)

5956. YDR354W Misfolding (YDR354W_misfold_n)
   YDR354W_folding -> YDR354W_misfolding  (nucleus)

5957. YDR354W Misfolding (YDR354W_degradation_misfolding_n)
   YDR354W_misfolding -> YDR354W_subunit  (nucleus)

5958. YDR367W ERAD misfold sec Kar2p complex (YDR367W_misfold_ERAD_sec_Kar2p_complex)
   6 H2O + 6 ATP + YDR367W -> 6 H+ + 6 phosphate + 6 ADP + YDR367W_misf  (endoplasmic reticulum)

5959. YDR367W_ERAD2B
   YDR367W_misf -> YDR367W_misf_G1  (endoplasmic reticulum)

5960. YDR367W_ER no real function3 (YDR367W_ERAD3B)
   YDR367W_misf_G1 -> YDR367W_misf_G2  (endoplasmic reticulum)

5961. YDR367W_ER no real function4 (YDR367W_ERAD4B)
   YDR367W_misf_G2 -> YDR367W_misf_G3  (endoplasmic reticulum)

5962. YDR367W_GPImisfoldII (YDR367W_ERAD5B)
   YDR367W_misf_G3 -> YDR367W_misf_G4  (endoplasmic reticulum)

5963. YDR367W_Survaliancecplx formation of misfoled protein_Yos9p_Hrd3p_Hrd1p_Usa1p_Der1p (YDR367W_ERADL_sec_Cue1p_Ubc6p_Ubc7p_Yos9p_Hrd1p_Hrd3p_Der1p_Usa1p_complex)
   YDR367W_misf_G4 -> YDR367W_misf_G5  (endoplasmic reticulum)

5964. YDR367W_cycle_accumulation
   YDR367W_misf -> YDR367W_misf2  (endoplasmic reticulum)

5965. YDR367W cycle accumulation sec acc kar2p complex (YDR367W_cycle_accumulation_sec_acc_Kar2p_complex)
   60 H2O + 60 ATP + YDR367W_misf2 -> 60 H+ + 60 phosphate + 60 ADP + YDR367W_misfolding_acc  (endoplasmic reticulum)

5966. YDR367W ERAD sec Dsk2p Rad23p Uba1p complex (YDR367W_ERAD7C_sec_Dsk2p_Rad23p_Uba1p_complex)
   YDR367W_misf_G6 -> YDR367W_misfolding  (cytoplasm)

5967. YDR367W_degradation_misfolding_c
   YDR367W_misfolding -> YDR367W_subunit  (cytoplasm)

5968. r_YDR367W_subunit_degradation
   260 H2O + 260 ATP + YDR367W_subunit -> 260 H+ + 260 phosphate + 8 L-glutamate + 3 L-methionine + 8 L-alanine + 9 L-glutamine + 260 ADP + 8 L-aspartate + 9 L-glycine + 4 L-arginine + 10 L-asparagine + 14 L-serine + 5 L-cysteine + 4 L-histidine + 19 L-isoleucine + 5 L-proline + 16 L-threonine + 6 L-tryptophan + 9 L-tyrosine + 28 L-leucine + 12 L-lysine + 14 L-phenylalanine + 10 L-valine  (cytoplasm)

5969. YDR367W_COPII_TransM_ERGL1B_sec_Sec12p_Sar1p_Sec23p_Sec24p_Bet1p_Bos1p_complex Pre budding complex forming for soluble proteins (YDR367W_COPII_TransM_ERGL1B_sec_Sec12p_Sar1p_Sec23p_Sec24p_Bet1p_Bos1p_complex)
   H2O + GTP + YDR367W -> H+ + phosphate + GDP + YDR367W_COP_coated  (endoplasmic reticulum)

5970. YDR367W Mature (YDR367W_Mature)
   YDR367W -> YDR367W_mature  (Golgi)

5971. YDR371W_degradation_misfolding_c
   YDR371W_misfolding -> YDR371W_subunit  (cytoplasm)

5972. r_YDR371W_subunit_degradation
   620 H2O + 620 ATP + YDR371W_subunit -> 620 H+ + 620 phosphate + 27 L-glutamate + 10 L-methionine + 15 L-alanine + 12 L-glutamine + 620 ADP + 30 L-aspartate + 34 L-glycine + 17 L-arginine + 41 L-asparagine + 42 L-serine + 4 L-cysteine + 13 L-histidine + 34 L-isoleucine + 16 L-proline + 17 L-threonine + 9 L-tryptophan + 28 L-tyrosine + 35 L-leucine + 42 L-lysine + 32 L-phenylalanine + 20 L-valine  (cytoplasm)

5973. YDR371W M8 GLNG Golgi N linked glycosylation I sec Och1p complex (YDR371W_GLNG_Golgi_N_linked_glycosylation_I_sec_Och1p_complex)
   4 GDP-alpha-D-mannose + YDR371W_M8 -> 4 GDP + YDR371W_M8_GNG_G1  (Golgi)

5974. YDR371W M8 GLNG Golgi N linked glycosylation II sec MPOLI complex (YDR371W_GLNG_Golgi_N_linked_glycosylation_II_sec_MPOLI_complex)
   36 GDP-alpha-D-mannose + YDR371W_M8_GNG_G1 -> 36 GDP + YDR371W_M8_GNG_G2  (Golgi)

5975. YDR371W M8 GLNG Golgi N linked glycosylation III sec MPoLII complex (YDR371W_GLNG_Golgi_N_linked_glycosylation_III_sec_MPoLII_complex)
   120 GDP-alpha-D-mannose + YDR371W_M8_GNG_G2 -> 120 GDP + YDR371W_M8_GNG_G3  (Golgi)

5976. YDR371W M8 GLNG Golgi N linked glycosylation II sec Mnn1p Mnn2p Mnn5p complex (YDR371W_GLNG_Golgi_N_linked_glycosylation_II_sec_Mnn1p_Mnn2p_Mnn5p_complex)
   4 GDP-alpha-D-mannose + YDR371W_M8_GNG_G3 -> 4 GDP + YDR371W_M8_GNG_G4  (Golgi)

5977. YDR371W_M8_GNG_G4 Mature (YDR371W_Mature)
   YDR371W_M8_GNG_G4 -> YDR371W_M8_GNG_G4_mature  (Golgi)

5978. YDR373W ERAD misfold sec Kar2p complex (YDR373W_misfold_ERAD_sec_Kar2p_complex)
   5 H2O + 5 ATP + YDR373W -> 5 H+ + 5 phosphate + 5 ADP + YDR373W_misf  (endoplasmic reticulum)

5979. YDR373W_ERAD2B
   YDR373W_misf -> YDR373W_misf_G1  (endoplasmic reticulum)

5980. YDR373W_ER no real function3 (YDR373W_ERAD3B)
   YDR373W_misf_G1 -> YDR373W_misf_G2  (endoplasmic reticulum)

5981. YDR373W_ER no real function4 (YDR373W_ERAD4B)
   YDR373W_misf_G2 -> YDR373W_misf_G3  (endoplasmic reticulum)

5982. YDR373W_GPImisfoldII (YDR373W_ERAD5B)
   YDR373W_misf_G3 -> YDR373W_misf_G4  (endoplasmic reticulum)

5983. YDR373W_Survaliancecplx formation of misfoled protein_Yos9p_Hrd3p_Hrd1p_Usa1p_Der1p (YDR373W_ERADL_sec_Cue1p_Ubc6p_Ubc7p_Yos9p_Hrd1p_Hrd3p_Der1p_Usa1p_complex)
   YDR373W_misf_G4 -> YDR373W_misf_G5  (endoplasmic reticulum)

5984. YDR373W_cycle_accumulation
   YDR373W_misf -> YDR373W_misf2  (endoplasmic reticulum)

5985. YDR373W cycle accumulation sec acc kar2p complex (YDR373W_cycle_accumulation_sec_acc_Kar2p_complex)
   50 H2O + 50 ATP + YDR373W_misf2 -> 50 H+ + 50 phosphate + 50 ADP + YDR373W_misfolding_acc  (endoplasmic reticulum)

5986. YDR373W ERAD sec Dsk2p Rad23p Uba1p complex (YDR373W_ERAD7C_sec_Dsk2p_Rad23p_Uba1p_complex)
   YDR373W_misf_G6 -> YDR373W_misfolding  (cytoplasm)

5987. YDR373W_degradation_misfolding_c
   YDR373W_misfolding -> YDR373W_subunit  (cytoplasm)

5988. r_YDR373W_subunit_degradation
   247 H2O + 247 ATP + YDR373W_subunit -> 247 H+ + 247 phosphate + 15 L-glutamate + 8 L-methionine + 7 L-alanine + 5 L-glutamine + 247 ADP + 17 L-aspartate + 12 L-glycine + 7 L-arginine + 7 L-asparagine + 12 L-serine + 2 L-cysteine + 4 L-histidine + 11 L-isoleucine + 5 L-proline + 13 L-threonine + 2 L-tryptophan + 7 L-tyrosine + 18 L-leucine + 15 L-lysine + 16 L-phenylalanine + 8 L-valine  (cytoplasm)

5989. YDR373W_s_COPII_normal_ERGL1A_sec_Sec12p_Sar1p_Sec23p_Sec24p_Erv29p_Bet1p_Bos1p_complex Pre budding complex forming for soluble proteins (YDR373W_COPII_normal_ERGL1A_sec_Sec12p_Sar1p_Sec23p_Sec24p_Erv29p_Bet1p_Bos1p_complex)
   H2O + GTP + YDR373W -> H+ + phosphate + GDP + YDR373W_COP_coated  (endoplasmic reticulum)

5990. YDR373W Mature (YDR373W_Mature)
   YDR373W -> YDR373W_mature  (Golgi)

5991. YDR376W folding into m (YDR376W_folding_m)
   YDR376W_peptide -> YDR376W_folding  (mitochondrion)

5992. YDR376W Misfolding (YDR376W_misfold_m)
   YDR376W_folding -> YDR376W_misfolding  (mitochondrion)

5993. YDR376W Misfolding (YDR376W_degradation_misfolding_m)
   YDR376W_misfolding -> YDR376W_subunit  (mitochondrion)

5994. YDR377W folding into m (YDR377W_folding_m)
   YDR377W_peptide -> YDR377W_folding  (mitochondrion)

5995. YDR377W Misfolding (YDR377W_misfold_m)
   YDR377W_folding -> YDR377W_misfolding  (mitochondrion)

5996. YDR377W Misfolding (YDR377W_degradation_misfolding_m)
   YDR377W_misfolding -> YDR377W_subunit  (mitochondrion)

5997. YDR384C ERAD misfold sec Kar2p complex (YDR384C_misfold_ERAD_sec_Kar2p_complex)
   7 H2O + 7 ATP + YDR384C -> 7 H+ + 7 phosphate + 7 ADP + YDR384C_misf  (endoplasmic reticulum)

5998. YDR384C_ERAD2B
   YDR384C_misf -> YDR384C_misf_G1  (endoplasmic reticulum)

5999. YDR384C_ER no real function3 (YDR384C_ERAD3B)
   YDR384C_misf_G1 -> YDR384C_misf_G2  (endoplasmic reticulum)

6000. YDR384C_ER no real function4 (YDR384C_ERAD4B)
   YDR384C_misf_G2 -> YDR384C_misf_G3  (endoplasmic reticulum)

6001. YDR384C_GPImisfoldII (YDR384C_ERAD5B)
   YDR384C_misf_G3 -> YDR384C_misf_G4  (endoplasmic reticulum)

6002. YDR384C_Survaliancecplx formation of misfoled protein_Yos9p_Hrd3p_Hrd1p_Usa1p_Der1p (YDR384C_ERADL_sec_Cue1p_Ubc6p_Ubc7p_Yos9p_Hrd1p_Hrd3p_Der1p_Usa1p_complex)
   YDR384C_misf_G4 -> YDR384C_misf_G5  (endoplasmic reticulum)

6003. YDR384C_cycle_accumulation
   YDR384C_misf -> YDR384C_misf2  (endoplasmic reticulum)

6004. YDR384C cycle accumulation sec acc kar2p complex (YDR384C_cycle_accumulation_sec_acc_Kar2p_complex)
   70 H2O + 70 ATP + YDR384C_misf2 -> 70 H+ + 70 phosphate + 70 ADP + YDR384C_misfolding_acc  (endoplasmic reticulum)

6005. YDR384C ERAD sec Dsk2p Rad23p Uba1p complex (YDR384C_ERAD7C_sec_Dsk2p_Rad23p_Uba1p_complex)
   YDR384C_misf_G6 -> YDR384C_misfolding  (cytoplasm)

6006. YDR384C_degradation_misfolding_c
   YDR384C_misfolding -> YDR384C_subunit  (cytoplasm)

6007. r_YDR384C_subunit_degradation
   357 H2O + 357 ATP + YDR384C_subunit -> 357 H+ + 357 phosphate + 7 L-glutamate + 9 L-methionine + 16 L-alanine + 6 L-glutamine + 357 ADP + 13 L-aspartate + 28 L-glycine + 7 L-arginine + 16 L-asparagine + 25 L-serine + 9 L-cysteine + 2 L-histidine + 13 L-isoleucine + 10 L-proline + 21 L-threonine + 5 L-tryptophan + 11 L-tyrosine + 38 L-leucine + 5 L-lysine + 22 L-phenylalanine + 13 L-valine  (cytoplasm)

6008. YDR384C_COPII_TransM_ERGL1B_sec_Sec12p_Sar1p_Sec23p_Sec24p_Bet1p_Bos1p_complex Pre budding complex forming for soluble proteins (YDR384C_COPII_TransM_ERGL1B_sec_Sec12p_Sar1p_Sec23p_Sec24p_Bet1p_Bos1p_complex)
   H2O + GTP + YDR384C -> H+ + phosphate + GDP + YDR384C_COP_coated  (endoplasmic reticulum)

6009. YDR384C Mature (YDR384C_Mature)
   YDR384C -> YDR384C_mature  (Golgi)

6010. YDR387C ERAD misfold sec Kar2p complex (YDR387C_misfold_ERAD_sec_Kar2p_complex)
   14 H2O + 14 ATP + YDR387C -> 14 H+ + 14 phosphate + 14 ADP + YDR387C_misf  (endoplasmic reticulum)

6011. YDR387C_ERAD2B
   YDR387C_misf -> YDR387C_misf_G1  (endoplasmic reticulum)

6012. YDR387C_ER no real function3 (YDR387C_ERAD3B)
   YDR387C_misf_G1 -> YDR387C_misf_G2  (endoplasmic reticulum)

6013. YDR387C_ER no real function4 (YDR387C_ERAD4B)
   YDR387C_misf_G2 -> YDR387C_misf_G3  (endoplasmic reticulum)

6014. YDR387C_GPImisfoldII (YDR387C_ERAD5B)
   YDR387C_misf_G3 -> YDR387C_misf_G4  (endoplasmic reticulum)

6015. YDR387C_Survaliancecplx formation of misfoled protein_Yos9p_Hrd3p_Hrd1p_Usa1p_Der1p (YDR387C_ERADL_sec_Cue1p_Ubc6p_Ubc7p_Yos9p_Hrd1p_Hrd3p_Der1p_Usa1p_complex)
   YDR387C_misf_G4 -> YDR387C_misf_G5  (endoplasmic reticulum)

6016. YDR387C_cycle_accumulation
   YDR387C_misf -> YDR387C_misf2  (endoplasmic reticulum)

6017. YDR387C cycle accumulation sec acc kar2p complex (YDR387C_cycle_accumulation_sec_acc_Kar2p_complex)
   140 H2O + 140 ATP + YDR387C_misf2 -> 140 H+ + 140 phosphate + 140 ADP + YDR387C_misfolding_acc  (endoplasmic reticulum)

6018. YDR387C ERAD sec Dsk2p Rad23p Uba1p complex (YDR387C_ERAD7C_sec_Dsk2p_Rad23p_Uba1p_complex)
   YDR387C_misf_G6 -> YDR387C_misfolding  (cytoplasm)

6019. YDR387C_degradation_misfolding_c
   YDR387C_misfolding -> YDR387C_subunit  (cytoplasm)

6020. r_YDR387C_subunit_degradation
   721 H2O + 721 ATP + YDR387C_subunit -> 721 H+ + 721 phosphate + 18 L-glutamate + 18 L-methionine + 40 L-alanine + 11 L-glutamine + 721 ADP + 20 L-aspartate + 32 L-glycine + 27 L-arginine + 21 L-asparagine + 59 L-serine + 10 L-cysteine + 5 L-histidine + 53 L-isoleucine + 21 L-proline + 39 L-threonine + 6 L-tryptophan + 23 L-tyrosine + 68 L-leucine + 15 L-lysine + 35 L-phenylalanine + 35 L-valine  (cytoplasm)

6021. YDR387C_COPII_TransM_ERGL1B_sec_Sec12p_Sar1p_Sec23p_Sec24p_Bet1p_Bos1p_complex Pre budding complex forming for soluble proteins (YDR387C_COPII_TransM_ERGL1B_sec_Sec12p_Sar1p_Sec23p_Sec24p_Bet1p_Bos1p_complex)
   H2O + GTP + YDR387C -> H+ + phosphate + GDP + YDR387C_COP_coated  (endoplasmic reticulum)

6022. YDR387C Mature (YDR387C_Mature)
   YDR387C -> YDR387C_mature  (Golgi)

6023. YDR408C folding into n (YDR408C_folding_n)
   YDR408C_peptide -> YDR408C_folding  (nucleus)

6024. YDR408C Misfolding (YDR408C_misfold_n)
   YDR408C_folding -> YDR408C_misfolding  (nucleus)

6025. YDR408C Misfolding (YDR408C_degradation_misfolding_n)
   YDR408C_misfolding -> YDR408C_subunit  (nucleus)

6026. YDR437W_GPI_the luminal part of the protein is attached to a GPI anchor via a phosphoethanolaminethe luminal part of the protein is attached to a GPI anchor via a phosphoethanolamine_GPIR_complex (YDR437W_GPIRI_sec_GPIR_complex)
   6-O-2-O-((2-aminoethyl)phosphoryl)-alpha-D-mannosyl-(1-2)-{alpha-D-mannosyl-2-O-((2-aminoethyl)phosphoryl)-(1-2)-alpha-D-mannosyl-(1-6)-2-O-((2-aminoethyl)phosphoryl)-alpha-D-mannosyl-(1-4)-alpha-D-glucosaminyl}-O-acyl-1-phosphatidyl-1D-myo-inositol + YDR437W -> H2O + YDR437W_GPI_G1  (endoplasmic reticulum)

6027. YDR437W_GPI_removal of the unsaturated acyl chain at the sn-2 position of diacylglycerol to form lyso-GPI_Per1p (YDR437W_GPIRIII_sec_Per1p_complex)
   H2O + YDR437W_GPI_G2 -> oleate + YDR437W_GPI_G3  (endoplasmic reticulum)

6028. YDR437W_GPI_C26 saturated acyl chain is transferred to the sn-2 position_Gup1p (YDR437W_GPIRIV_sec_Gup1p_complex)
   hexacosanoyl-CoA + YDR437W_GPI_G3 -> H+ + CoA + YDR437W_GPI_G4  (endoplasmic reticulum)

6029. YDR437W GPI G6 ERAD sec Dsk2p Rad23p Uba1p complex (YDR437W_ERAD7C_sec_Dsk2p_Rad23p_Uba1p_complex)
   YDR437W_GPI_G6_misf_G6 -> YDR437W_misfolding  (cytoplasm)

6030. YDR437W_degradation_misfolding_c
   YDR437W_misfolding -> YDR437W_subunit  (cytoplasm)

6031. r_YDR437W_subunit_degradation
   154 H2O + 154 ATP + YDR437W_subunit -> 154 H+ + 154 phosphate + 5 L-glutamate + 6 L-methionine + 5 L-alanine + 4 L-glutamine + 154 ADP + 11 L-aspartate + 6 L-glycine + 2 L-arginine + 3 L-asparagine + 9 L-serine + 2 L-cysteine + L-histidine + 11 L-isoleucine + 6 L-proline + 11 L-threonine + 3 L-tryptophan + 5 L-tyrosine + 18 L-leucine + 4 L-lysine + 4 L-phenylalanine + 4 L-valine  (cytoplasm)

6032. YDR437W_GPI_G6 Mature (YDR437W_Mature)
   YDR437W_GPI_G6 -> YDR437W_GPI_G6_mature  (Golgi)

6033. YDR440W folding into n (YDR440W_folding_n)
   YDR440W_peptide -> YDR440W_folding  (nucleus)

6034. YDR440W Misfolding (YDR440W_misfold_n)
   YDR440W_folding -> YDR440W_misfolding  (nucleus)

6035. YDR440W Misfolding (YDR440W_degradation_misfolding_n)
   YDR440W_misfolding -> YDR440W_subunit  (nucleus)

6036. YDR452W_degradation_misfolding_c
   YDR452W_misfolding -> YDR452W_subunit  (cytoplasm)